One subsystem of AGORA2 Enterococcus faecium E1574, a genome-scale metabolic model of Enterococcus faecium E1574, version 2.01: 4 reactions and 5 genes.

- L-cysteinylglycine + Water => L-cysteine + Glycine in the cytosol. Alanyl Aminopeptidase (Cys-Gly) (EC 3.4.11.1, 3.4.11.2, 3.4.11.23, 3.4.13.-, 3.4.13.18), encoded by OI7_RS16920 or OI7_RS16680 or OI7_RS16010.
- ATP + L-cysteine + L-glutamate => ADP + gamma-L-Glutamyl-L-cysteine + proton + hydrogenphosphate in the cytosol. Gamma-Glutamylcysteine Synthetase (EC 6.3.2.2), encoded by OI7_RS13135.
- ATP + gamma-L-Glutamyl-L-cysteine + Glycine => ADP + Reduced glutathione + proton + hydrogenphosphate in the cytosol. Glutathione Synthetase (EC 6.3.2.3), encoded by OI7_RS13135.
- 2 Reduced glutathione + Nicotinamide adenine dinucleotide phosphate <=> Oxidized glutathione + proton + Nicotinamide adenine dinucleotide phosphate - reduced in the cytosol. glutathione disulfide reductase (EC 1.8.1.7), encoded by OI7_RS17475.

Genes: OI7_RS16920, OI7_RS16680, OI7_RS16010, OI7_RS13135, OI7_RS17475

Subsystem: Glutathione metabolism